One subsystem of Generated by homology with MetaCyc database (JunGeng/Microbiota-D3), a genome-scale metabolic model of an organism or community that the file does not name: 4 reactions and 5 genes.

1. glucokinase;alpha-D-glucopyranose 6-kinase;ATP:D-glucose 6-phosphotransferase;hexokinase, EC 2.7.1.1, 2.7.1.2
   ATP + D-Glucose => ADP + D-glucose-6-phosphate + H+  (system)
   Genes: WP_004609282.1 or WP_004609463.1

2. phosphohexose isomerase;phosphoglucose isomerase;glucose-6-phosphate isomerase;Glucose-6-phosphate isomerase;glucose 6-phosphate isomerase, EC 5.3.1.9
   D-glucose-6-phosphate <=> beta-D-fructofuranose 6-phosphate  (system)
   Genes: WP_004608833.1

3. glutamine:fructose-6-phosphate amidotransferase;D-glucosamine-6-phosphate synthase;glutaminemdashfructose-6-phosphate transaminase;glucosamine:fructose-6-phosphate aminotransferase;L-glutaminemdashD-fructose-6-phosphate aminotransferase;glucosamine-fructose-6-phosphate aminotransferase, EC 2.6.1.16
   beta-D-fructofuranose 6-phosphate + L-glutamine <=> D-Glucosamine phosphate + L-glutamate  (system)
   Genes: WP_004609044.1

4. UDP-N-acetylglucosamine pyrophosphorylase;N-acetylglucosamine-1-phosphate uridylyltransferase;N-acetylglucosamine-1-phosphate uridyltransferase;UDP-N-acetylglucosamine diphosphorylase, EC 2.7.7.23
   N-acetyl-alpha-D-glucosamine 1-phosphate + H+ + UTP => diphosphate + UDP-N-acetyl-alpha-D-glucosamine  (system)
   Genes: WP_039904768.1

Genes: WP_004609044.1, WP_004609282.1, WP_004609463.1, WP_004608833.1, WP_039904768.1

Subsystem: UDP-N-acetyl-D-glucosamine biosynthesis II